SRR9205642.asm1 (Gibbons-Lab/2021_microbiome_course_data): Thiamine metabolism
Organism: an organism or community that the file does not name
3 reactions and 2 genes.
The model file names no subsystems; reactions are grouped by the subsystem or pathway that their identifiers have in BiGG, VMH, KEGG or MetaCyc, so a group may be only a fragment of its pathway.

reaction | equation | compartment | EC | gene rule | PMID
AHMMPS: 4 amino 5 hydroxymethyl 2 methylpyrimidine synthetase | 5-amino-1-(5-phospho-D-ribosyl)imidazole + 2 H+ -> 4-Amino-5-hydroxymethyl-2-methylpyrimidine + Glycolaldehyde + Phosphate | cytosol | - | k141_14_192 | -
THZSN_1: Thiazole synthesis from xylulose | L-Cysteine + 1-deoxy-D-xylulose + Oxidized ferredoxin + L-Tyrosine -> 4-Hydroxy-benzyl alcohol + 4-Methyl-5-(2-hydroxyethyl)-thiazole + CO2 + Reduced ferredoxin + H2O + 2 H+ + Ammonium + Pyruvate | cytosol | - | k141_14_193 | -
TMN: Thiaminase | H2O + Thiamin -> 4-Amino-5-hydroxymethyl-2-methylpyrimidine + 4-Methyl-5-(2-hydroxyethyl)-thiazole + H+ | cytosol | 3.5.99.2 | - | -